iTri101 (Robaina/cgem_galapagos): Nucleoside/Nucleotide Metabolism
Organism: an organism or community that the file does not name
69 reactions and 43 genes.

1. IMP:L-aspartate ligase (GDP-forming) (NUC_ADNSUC), EC 6.3.4.4
   GTP + L-Aspartate + IMP => 2 H+ + Inorganic Phosphate + GDP + Adenylosuccinate  (cytosol)
   Genes: Tery_3282

2. N6-(1,2-Dicarboxyethyl)AMP AMP-lyase (NUC_ADNSUCL), EC 4.3.2.2
   Adenylosuccinate <=> AMP + Fumarate  (cytosol)
   Genes: Tery_4169

3. 1-(5'-Phosphoribosyl)-5-amino-4-(N-succinocarboxamide)-imidazole (NUC_ADNSUCCL2), EC 4.3.2.2
   SAICAR <=> AICAR + Fumarate  (cytosol)
   Genes: Tery_4169

4. 10-Formyltetrahydrofolate:5'-phosphoribosyl-5-amino-4- (NUC_FAICAR), EC 2.1.2.3
   10-Formyltetrahydrofolate + AICAR <=> Tetrahydrofolate + FAICAR  (cytosol)
   Genes: Tery_1128

5. 10-Formyltetrahydrofolate:5'-phosphoribosylglycinamide (NUC_FGARFT), EC 2.1.2.2
   10-Formyltetrahydrofolate + GAR <=> Tetrahydrofolate + N-Formyl-GAR  (cytosol)
   Genes: Tery_4633

6. 1-(5-Phosphoribosyl)-5-amino-4-carboxyimidazole:L-aspartate ligase (NUC_PRIBCXAIS), EC 6.3.2.6
   ATP + L-Aspartate + 5'-Phosphoribosyl-4-carboxy-5-aminoimidazole <=> ADP + H+ + Inorganic Phosphate + SAICAR  (cytosol)
   Genes: Tery_4655

7. 5'-Methylthioadenosine:orthophosphate (NUC_MTAP), EC 2.4.2.28
   Inorganic Phosphate + 5-Methylthioadenosine => Adenine + methylthioribose-1-phosphate  (cytosol)
   Genes: Tery_3686

8. AMP:pyrophosphate phosphoribosyltransferase (NUC_ADNPRT), EC 2.4.2.7
   Phosphoribosyl_pyrophosphate + Adenine <=> AMP + Inorganic Diphosphate  (cytosol)
   Genes: Tery_0435

9. Orotidine-5'-phosphate:pyrophosphate phosphoribosyltransferase (NUC_ORO5P), EC 2.4.2.10
   Orotate + Phosphoribosyl_pyrophosphate <=> Inorganic Diphosphate + Orotidylic_acid  (cytosol)
   Genes: Tery_0376 or Tery_2462

10. ATP:nicotinamide-nucleotide adenylyltransferase (NUC_nadD), EC 2.7.7.1, 2.7.7.18
   ATP + H+ + Nicotinate_ribonucleotide <=> Inorganic Diphosphate + Deamido-NAD  (cytosol)
   Genes: Tery_0319

11. 2-(Formamido)-N1-(5-phosphoribosyl)acetamidine cyclo-ligase (NUC_AIRSYN), EC 6.3.3.1
   ATP + 5'-Phosphoribosylformylglycinamidine => ADP + H+ + Inorganic Phosphate + AIR  (cytosol)
   Genes: Tery_2801

12. NCAIR synthetase and NCAIR mutase (NUC_AIRMUT), EC 6.3.4.18
   ATP + H2O + CO2 + AIR => ADP + 2 H+ + Inorganic Phosphate + 5'-Phosphoribosyl-4-carboxy-5-aminoimidazole  (cytosol)
   Genes: Tery_1473

13. 1-(5-Phospho-D-ribosyl)-5-amino-4-imidazolecarboxylate carboxy-lyase (NUC_PRIBCXAI), EC 4.1.1.21
   CO2 + AIR => 2 H+ + 5'-Phosphoribosyl-4-carboxy-5-aminoimidazole  (cytosol)
   Genes: Tery_1473 and Tery_4722 and Tery_4476

14. 5-Phosphoribosylamine:pyrophosphate phosphoribosyltransferase (NUC_APRT), EC 2.4.2.14
   H2O + L-Glutamine + Phosphoribosyl_pyrophosphate => Inorganic Diphosphate + L-Glutamate + 5-Phosphoribosylamine  (cytosol)
   Genes: Tery_3699

15. 5-Phospho-D-ribosylamine:glycine ligase (ADP-forming) (NUC_GARGL), EC 6.3.4.13
   ATP + Glycine + 5-Phosphoribosylamine => ADP + H+ + Inorganic Phosphate + GAR  (cytosol)
   Genes: Tery_1471

16. 1,2-dihydroxy-5-(methylthio)pent-1-en-3-one:oxygen oxidoreductase (NUC_ARDO), EC 1.13.11.54
   Diatomic oxygen + 1_2-dihydroxy-3-keto-5-methylthiopentene => H+ + Formate + 4-methylthio_2-oxobutyrate  (cytosol)
   Genes: Tery_2668

17. (R)-4'-Phosphopantothenate:L-cysteine ligase (NUC_BPPCDXA), EC 6.3.2.5
   ATP + L-Cysteine + 4-phosphopantothenate => AMP + Inorganic Diphosphate + R-4'-Phosphopantothenoyl-L-cysteine  (cytosol)
   Genes: Tery_2643

18. Carbamoyl-phosphate:L-aspartate carbamoyltransferase (NUC_CAPASP), EC 2.1.3.2
   L-Aspartate + Carbamoylphosphate => H+ + Inorganic Phosphate + N-Carbamoyl-L-aspartate  (cytosol)
   Genes: Tery_4368

19. Nucleoside Diphosphate Phosphatransferase (NUC_D_TTP), EC 2.7.4.6
   ATP + dTDP <=> ADP + TTP  (cytosol)
   Genes: Tery_1141

20. dTTP:alpha-D-glucose-1-phosphate thymidylyltransferase (NUC_G1PTP), EC 2.7.7.24
   H+ + Glucose-1-phosphate + TTP => Inorganic Diphosphate + dTDPglucose  (cytosol)
   Genes: Tery_1537

21. dTDPglucose 4,6-hydro-lyase (NUC_DTGLCDH), EC 4.2.1.46
   dTDPglucose => H2O + dTDP-4-oxo-6-deoxy-D-glucose  (cytosol)
   Genes: Tery_0957

22. dTDP-4-dehydro-6-deoxy-D-glucose 3,5-epimerase (NUC_DTDR35E), EC 5.1.3.13
   dTDP-4-oxo-6-deoxy-D-glucose => dTDP-4-oxo-L-rhamnose  (cytosol)
   Genes: Tery_1346

23. Nucleoside Triphosphate Pyrophosphorylase (DTTP) (NUC_TTP_3P)
   H2O + TTP => H+ + Inorganic Diphosphate + dTMP  (cytosol)

24. 5'-nucleotidase dTMP (NUC_NTD5)
   H2O + dTMP => Inorganic Phosphate + Thymidine  (cytosol)

25. IMP: nucleoside triphosphate pyrophosphohydrolase (NUC_dIMP), EC 3.6.1.66
   H2O + dITP => Inorganic Diphosphate + dIMP  (cytosol)
   Genes: Tery_1005 or Tery_5034

26. Deoxyribokinase (NUC_DRIBK), EC 2.7.1.15
   ADP + H+ + deoxyribose-5-phosphate <=> ATP + Thyminose  (cytosol)
   Genes: Tery_0865 or Tery_3432

27. IMP:NAD+ oxidoreductase (NUC_IOR), EC 1.1.1.205
   NAD+ + H2O + IMP => NADH + H+ + XMP  (cytosol)
   Genes: Tery_3304 or Tery_3306

28. Xanthosine-5'-phosphate:L-glutamine amido-ligase (AMP-forming) (NUC_guaA), EC 6.3.5.2
   ATP + H2O + L-Glutamine + XMP => AMP + 2 H+ + Inorganic Diphosphate + L-Glutamate + GMP  (cytosol)
   Genes: Tery_0907

29. ATP:(d)GMP phosphotransferase (NUC_gmk_AG), EC 2.7.4.8
   ATP + GMP => ADP + GDP  (cytosol)
   Genes: Tery_2834

30. Guanylate kinase GMP dATP (NUC_ndk_DAG), EC 2.7.4.8
   dATP + GMP => GDP + dADP  (cytosol)
   Genes: Tery_2834

31. ATP:nucleoside-diphosphate phosphatransferase (NUC_ndk_ADA), EC 2.7.4.6
   ATP + dADP <=> dATP + ADP  (cytosol)
   Genes: Tery_1141

32. 5'-nucleotidase GMP (NUC_NTD9)
   H2O + GMP => Inorganic Phosphate + Guanosine  (cytosol)

33. Guanosine ribohydrolase (NUC_GSNRH), EC 3.2.2.1
   H2O + Guanosine => D-Ribose + Guanine  (cytosol)
   Genes: Tery_3465

34. ATP:D-ribose 5-phosphotransferase (NUC_RIBK), EC 2.7.1.15
   ATP + D-Ribose <=> ADP + H+ + ribose-5-phosphate  (cytosol)
   Genes: Tery_0865

35. 5'-nucleotidase XMP (NUC_NTD10)
   H2O + XMP => Inorganic Phosphate + Xanthosine  (cytosol)

36. Xanthosine ribohydrolase (NUC_XTSRH), EC 3.2.2.1
   H2O + Xanthosine => D-Ribose + XAN  (cytosol)
   Genes: Tery_3465

37. ATP:nucleoside-diphosphate phosphatransferase (NUC_ndk_AC), EC 2.7.4.6
   ATP + CDP <=> ADP + CTP  (cytosol)
   Genes: Tery_1141

38. phosphopantothenate-cysteine ligase (NUC_BPPCDXC), EC 6.3.2.5
   CTP + L-Cysteine + 4-phosphopantothenate => Inorganic Diphosphate + R-4'-Phosphopantothenoyl-L-cysteine + CMP  (cytosol)
   Genes: Tery_2643

39. ATP:nucleoside-diphosphate phosphatransferase (NUC_ndk_ADT), EC 2.7.4.6
   ATP + dTDP <=> dTTP + ADP  (cytosol)
   Genes: Tery_1141

40. ATP:nucleoside-diphosphate phosphatransferase (NUC_ndk_AG), EC 2.7.4.6
   ATP + GDP <=> ADP + GTP  (cytosol)
   Genes: Tery_1141

41. Nucleoside Diphosphate Kinase: Inosine (NUC_ndk_AI), EC 2.7.4.6
   ATP + IDP <=> ADP + ITP  (cytosol)
   Genes: Tery_1141

42. ATP:nucleoside-diphosphate phosphatransferase (NUC_ndk_AU), EC 2.7.4.6
   ATP + UDP <=> ADP + UTP  (cytosol)
   Genes: Tery_1141

43. UTP:Ammonium ligase(ADP-forming) (NUC_CTPSYN), EC 6.3.4.2
   ATP + H2O + UTP + L-Glutamine => ADP + 2 H+ + Inorganic Phosphate + CTP + L-Glutamate  (cytosol)
   Genes: Tery_2872

44. CTP synthase NH3 (r_NUC_CTPSYN_NH3), EC 6.3.4.2
   ATP + UTP + Ammonium => ADP + 2 H+ + Inorganic Phosphate + CTP  (cytosol)
   Genes: Tery_2872

45. Bifunctional pantoate ligase/cytidylate kinase (NUC_PAN1), EC 6.3.2.1
   ATP + beta-Alanine + Pantoate => ADP + Inorganic Phosphate + (R)-pantothenate + H+  (cytosol)
   Genes: Tery_2799

46. (R)-Pantoate:beta-alanine ligase (AMP-forming) (NUC_PAN2), EC 6.3.2.1
   ATP + beta-Alanine + Pantoate => AMP + H+ + Inorganic Diphosphate + (R)-pantothenate  (cytosol)
   Genes: Tery_2799

47. Ribonucleotide reductase: ADP (NUC_rnredADP), EC 1.17.4.1
   ADP + Thioredoxin_reduced => H2O + Thioredoxin_oxidized + dADP  (cytosol)

48. Ribonucleotide reductase: CDP (NUC_rnredCDP), EC 1.17.4.1
   Thioredoxin_reduced + CDP => H2O + Thioredoxin_oxidized + dCDP  (cytosol)

49. ATP:nucleoside-diphosphate phosphatransferase (NUC_ndk_ADC), EC 2.7.4.6
   ATP + dCDP <=> dCTP + ADP  (cytosol)
   Genes: Tery_1141

50. Ribonucleotide reductase: GDP (NUC_rnredGDP), EC 1.17.4.1
   GDP + Thioredoxin_reduced => H2O + Thioredoxin_oxidized + dGDP  (cytosol)

51. ATP:nucleoside-diphosphate phosphatransferase (NUC_ndk_ADG), EC 2.7.4.6
   ATP + dGDP <=> dGTP + ADP  (cytosol)
   Genes: Tery_1141

52. Ribonucleotide reductase: UDP (NUC_rnredUDP), EC 1.17.4.1
   Thioredoxin_reduced + UDP => H2O + Thioredoxin_oxidized + dUDP  (cytosol)

53. ATP:nucleoside-diphosphate phosphatransferase (NUC_ndk_ADU), EC 2.7.4.6
   ATP + dUDP <=> ADP + dUTP  (cytosol)
   Genes: Tery_1141

54. uridylate kinase dUMP (NUC_UKIN_dUMP), EC 6.5.1.1
   ATP + dUMP => ADP + dUDP  (cytosol)
   Genes: Tery_0644 and Tery_0956 and Tery_2667 and Tery_4604

55. XTP Hydrolase (NUC_XTPPP)
   H2O + XTP => H+ + Inorganic Diphosphate + XMP  (cytosol)

56. 2-Deoxy-D-ribose-5-phosphate acetaldehyde-lyase (NUC_DRIB5P), EC 4.1.2.4
   deoxyribose-5-phosphate => Glyceraldehyde3-phosphate + Acetaldehyde  (cytosol)
   Genes: Tery_4603

57. 5'-nucleotidase dUMP (NUC_NTD1)
   H2O + dUMP => Inorganic Phosphate + Deoxyuridine  (cytosol)

58. 5'-nucleotidase dCMP (NUC_NTD3)
   H2O + dCMP => Inorganic Phosphate + Deoxycytidine  (cytosol)

59. 5'-nucleotidase CMP (NUC_NTD4)
   H2O + CMP => Inorganic Phosphate + Cytidine  (cytosol)

60. 5'-nucleotidase dAMP (NUC_NTD6)
   H2O + dAMP => Inorganic Phosphate + 2-Deoxyadenosine  (cytosol)

61. Deoxyadenosine aminohydrolase (NUC_DADNSDA), EC 3.5.4.4
   H2O + 2-Deoxyadenosine + H+ => Ammonium + Deoxyinosine  (cytosol)
   Genes: Tery_3281

62. 5'-nucleotidase AMP (NUC_NTD7)
   AMP + H2O => Inorganic Phosphate + Adenosine  (cytosol)

63. Adenosine ribohydrolase (NUC_ADNRH), EC 3.2.2.1
   H2O + Adenosine => D-Ribose + Adenine  (cytosol)
   Genes: Tery_3465

64. Adenosine aminohydrolase (NUC_ADNSDA), EC 3.5.4.4
   H2O + Adenosine + H+ => Ammonium + Inosine  (cytosol)
   Genes: Tery_3281

65. Inosine ribohydrolase (NUC_INSRH), EC 3.2.2.1
   H2O + Inosine => D-Ribose + Hypoxanthine  (cytosol)
   Genes: Tery_3465

66. 5'-nucleotidase dGMP (NUC_NTD8)
   H2O + dGMP => Inorganic Phosphate + Deoxyguanosine  (cytosol)

67. UMP:pyrophosphate phosphoribosyltransferase (NUC_URPRT), EC 2.4.2.9
   Phosphoribosyl_pyrophosphate + Uracil => Inorganic Diphosphate + UMP  (cytosol)
   Genes: Tery_1858 or Tery_2191

68. ATP:nucleoside-phosphate phosphotransferase (NUC_NMP_AU), EC 2.7.4.4, 2.7.4.14, 2.7.4.22, 2.7.4.-
   ATP + UMP => ADP + UDP  (cytosol)
   Genes: Tery_2799 or Tery_3779

69. 5'-nucleotidase UMP (NUC_NTD2)
   H2O + UMP => Inorganic Phosphate + Uridine  (cytosol)

Genes: Tery_0435, Tery_3465, Tery_3282, Tery_4169, Tery_1473, Tery_2801, Tery_3699, Tery_2668, Tery_2643, Tery_4368, Tery_2872, Tery_1141, Tery_1005, Tery_5034, Tery_0865, Tery_3432, Tery_1346, Tery_0957, Tery_1128, Tery_4633, Tery_1537, Tery_1471, Tery_2834, Tery_0907, Tery_3304, Tery_3306, Tery_2799, Tery_3779, Tery_0376, Tery_2462, Tery_4722, Tery_4476, Tery_4655, Tery_0644, Tery_0956, Tery_2667, Tery_4604, Tery_3281, Tery_4603, Tery_3686, Tery_0319, Tery_1858, Tery_2191